AGORA2 Clostridium botulinum Bf: Citric acid cycle
Organism: Clostridium botulinum Bf
10 reactions and 10 genes.

1. aconitase (half-reaction A, Citrate hydro-lyase), EC 4.2.1.3
   Citrate <=> cis-Aconitate + H2O  (cytosol)
   Genes: g.1519.peg.3482

2. aconitase (half-reaction B, Isocitrate hydro-lyase), EC 4.2.1.3
   cis-Aconitate + H2O <=> Isocitrate  (cytosol)
   Genes: g.1519.peg.3482

3. fumarate reductase, EC 1.3.99.1
   2-Demethylmenaquinol 8 + Fumarate => 2-Demethylmenaquinone 8 + Succinate  (cytosol)

4. fumarate reductase, EC 1.3.99.1
   Fumarate + Ubiquinol-8 => Ubiquinone-8 + Succinate  (cytosol)

5. Fumarase, EC 4.2.1.2
   Fumarate + H2O <=> L-malate  (cytosol)
   Genes: 445336.4.peg.665 or 445336.4.peg.666

6. Malate Dehydrogenase, EC 1.1.1.299, 1.1.1.37
   L-malate + NAD+ <=> H+ + NADH + Oxaloacetate  (cytosol)
   Genes: 445336.4.peg.1441

7. ITP oxaloacetate carboxy lyase adding ITP phosphoenolpyruvate forming, irreversible
   ITP(3-) + Oxaloacetate => CO2 + IDP(3-) + Phosphoenolpyruvate  (cytosol)
   Genes: g.1519.peg.936

8. phosphoenolpyruvate carboxykinase, EC 4.1.1.49
   ATP + Oxaloacetate <=> ADP + CO2 + Phosphoenolpyruvate  (cytosol)
   Genes: 445336.4.peg.1748

9. malic enzyme (NAD), EC 1.1.1.38
   L-malate + NAD+ => CO2 + NADH + Pyruvate  (cytosol)
   Genes: g.1519.peg.3352

10. 2-oxoglutarate synthase (irreversible)
   CO2 + Reduced ferredoxin + Succinyl-CoA => 2-Oxoglutarate + CoA + Oxidized ferredoxin + H+  (cytosol)
   Genes: 445336.4.peg.684 or 445336.4.peg.685 or 445336.4.peg.686

Genes: g.1519.peg.3482, 445336.4.peg.665, 445336.4.peg.666, 445336.4.peg.1441, g.1519.peg.3352, g.1519.peg.936, 445336.4.peg.684, 445336.4.peg.685, 445336.4.peg.686, 445336.4.peg.1748